One subsystem of 39491.0 (lanl/friendlyNets), a genome-scale metabolic model of Agathobacter rectalis: 3 reactions and 3 genes.
The model file names no subsystems; reactions are grouped by the subsystem or pathway that their identifiers have in BiGG, VMH, KEGG or MetaCyc, so a group may be only a fragment of its pathway.

1. 3-Oxopropanoate:NAD+ oxidoreductase (decarboxylating, CoA-acetylating), EC 1.2.1.18, 1.2.1.27
   NAD + 3-Oxopropanoate + CoA ⇌ NADH + CO2 + Acetyl-CoA  (cytosol)
   Genes: UTB42585.1

2. L-aspartate 1-carboxy-lyase (beta-alanine-forming), EC 4.1.1.11, 4.1.1.15
   L-Aspartate + H+ → beta-Alanine + CO2  (cytosol)
   Genes: UTB43433.1

3. (R)-Pantoate:beta-alanine ligase (AMP-forming), EC 6.3.2.1
   Pantoate + ATP + beta-Alanine → PPi + AMP + 2 H+ + PAN  (cytosol)
   Genes: UTB43432.1

Genes: UTB42585.1, UTB43433.1, UTB43432.1

Subsystem: beta-Alanine metabolism